Pathway: Selenocompound metabolism - Klebsiella pneumoniae subsp. pneumoniae 1084 (serotype K1)
KEGG pathway kpp00450
Organism: Klebsiella pneumoniae subsp. pneumoniae 1084 (serotype K1) (Prokaryotes > Bacteria > Enterobacteria > Klebsiella)
Projected from a reference pathway through KEGG orthologs, so not all of it need apply to this organism.
Class: Metabolism > Metabolism of other amino acids

## Reactions
- L-Selenocysteine => L-Alanine + Hydrogen selenide. L-Selenocysteine + Reduced acceptor <=> Hydrogen selenide + L-Alanine + Acceptor (R03599, EC 4.4.1.16). Catalysed by cysteine desulfurase / selenocysteine lyase: A79E_2106.
- Hydrogen selenide => Selenophosphoric acid. ATP + Hydrogen selenide + H2O <=> AMP + Selenophosphoric acid + Orthophosphate (R03595, EC 2.7.9.3). Catalysed by selenide, water dikinase: A79E_2980.
- L-Seryl-tRNA(Sec) + Selenophosphoric acid => L-Selenocysteinyl-tRNA(Sec). L-Seryl-tRNA(Sec) + Selenophosphoric acid <=> L-Selenocysteinyl-tRNA(Sec) + Orthophosphate (R08219, EC 2.9.1.1). Catalysed by L-seryl-tRNA(Ser) seleniumtransferase: A79E_0175, A79E_4558.
- Selenate => Adenylyl selenate. ATP + Selenate <=> Diphosphate + Adenylyl selenate (R04929, EC 2.7.7.4). Catalysed by sulfate adenylyltransferase subunit 1: A79E_0985; sulfate adenylyltransferase subunit 2: A79E_0984.
- Se-Methyl-L-selenocysteine => Methaneselenol. Se-Methyl-L-selenocysteine + H2O <=> Pyruvate + Ammonia + Methaneselenol (R09366, EC 4.4.1.1). Catalysed by cystathionine gamma-lyase: A79E_0712.
- L-Selenocysteine => L-Selenocystathionine. O-Phosphorylhomoserine + L-Selenocysteine <=> L-Selenocystathionine + Orthophosphate (R04944, EC 2.5.1.48). Catalysed by cystathionine gamma-synthase: A79E_4955.
- L-Selenocystathionine => Selenohomocysteine. L-Selenocystathionine + H2O <=> Selenohomocysteine + Ammonia + Pyruvate (R04941, EC 4.4.1.13). Catalysed by cysteine-S-conjugate beta-lyase: A79E_0694; cysteine-S-conjugate beta-lyase: A79E_2726.
- Selenohomocysteine => L-Selenomethionine. Selenohomocysteine + 5-Methyltetrahydropteroyltri-L-glutamate <=> L-Selenomethionine + Tetrahydropteroyltri-L-glutamate (R09365, EC 2.1.1.13, 2.1.1.14). Catalysed by 5-methyltetrahydrofolate--homocysteine methyltransferase: A79E_4786; 5-methyltetrahydropteroyltriglutamate--homocysteine methyltransferase: A79E_4863, A79E_2088.
- L-Selenomethionine => Methaneselenol. L-Selenomethionine + H2O <=> Methaneselenol + Ammonia + 2-Oxobutanoate (R04770, EC 4.4.1.1). Catalysed by cystathionine gamma-lyase: A79E_0712.
- L-Selenomethionine => Selenomethionyl-tRNA(Met). ATP + L-Selenomethionine + tRNA(Met) <=> AMP + Diphosphate + Selenomethionyl-tRNA(Met) (R04773, EC 6.1.1.10). Catalysed by methionyl-tRNA synthetase: A79E_1543.
- L-Selenocysteine => L-Selenocystathionine. O-Succinyl-L-homoserine + L-Selenocysteine <=> L-Selenocystathionine + Succinate (R04946, EC 2.5.1.48). Catalysed by cystathionine gamma-synthase: A79E_4955.
- Selenate => Selenite. Selenite + H2O + Ferricytochrome c <=> Selenate + Ferrocytochrome c (R07229, EC 1.97.1.9). Catalysed by Tat-targeted selenate reductase subunit YnfE: A79E_2656.
- Selenite => Hydrogen selenide. Hydrogen selenide + 3 NADP+ + 3 H2O <=> Selenite + 3 NADPH + 5 H+ (R03596, EC 1.8.1.9). Catalysed by thioredoxin reductase (NADPH): A79E_3319.
- Methylselenic acid => Methaneselenol. 2 NADPH + 2 H+ + Methylselenic acid <=> 2 NADP+ + 2 H2O + Methaneselenol (R09372, EC 1.8.1.9). Catalysed by thioredoxin reductase (NADPH): A79E_3319.
